beta-Alanine metabolism in Francisella tularensis subsp. tularensis TI0902
Subsystem of Path2Models BMID000000141413, a genome-scale metabolic model of Francisella tularensis subsp. tularensis TI0902. It holds 3 reactions and 4 genes.
The model assigns no subsystems; reactions are grouped by the KEGG pathway of their KEGG reaction, so a group may be only a fragment of its pathway. Arrows are two-way because the pipeline did not curate directions.

1. S-adenosylmethioninamine:spermidine 3-aminopropyltransferase (MNXR4895_i), EC 2.5.1.16, 2.5.1.22
   H(+) + 5'-S-methyl-5'-thioadenosine + spermine(4+) <-> spermidine(3+) + S-adenosylmethioninaminium  (intracellular)
   Genes: FTV_0400
   KEGG R02869

2. (R)-Pantoate:beta-alanine ligase (AMP-forming) (MNXR4088_i), EC 6.3.2.1
   H(+) + diphosphate(3-) + AMP + (R)-pantothenate <-> beta-alanine zwitterion + ATP + (R)-pantoate  (intracellular)
   Genes: FTV_1329
   KEGG R02473

3. L-aspartate 1-carboxy-lyase (beta-alanine-forming) (MNXR855_i), EC 4.1.1.11, 4.1.1.15
   H(+) + L-aspartate(1-) <-> CO(2) + beta-alanine zwitterion  (intracellular)
   Genes: FTV_1640 or FTV_1330
   KEGG R00489